Pathway: Metabolic pathways - Plantactinospora sp. BC1 (part 7 of 9)
KEGG pathway plab01100
Organism: Plantactinospora sp. BC1 (Prokaryotes > Bacteria > Actinomycetota > Plantactinospora)
Derived from the reference map by orthology, which does not show that the pathway is active here.

Further reactions
  D-Ribulose 5-phosphate <=> D-Ribitol 5-phosphate. D-Ribitol 5-phosphate + NADP+ <=> D-Ribulose 5-phosphate + NADPH + H+ (R01525, EC 1.1.1.405). Catalysed by ribitol-5-phosphate 2-dehydrogenase (NADP+) / D-ribitol-5-phosphate cytidylyltransferase: C6361_28940.
  D-Ribulose 5-phosphate <=> D-Ribulose. ATP + D-Ribulose <=> ADP + D-Ribulose 5-phosphate (R01526, EC 2.7.1.16). Catalysed by L-ribulokinase: araB (C6361_06415).
  GTP <=> Guanosine 3'-diphosphate 5'-triphosphate. ATP + GTP <=> AMP + Guanosine 3'-diphosphate 5'-triphosphate (R00429, EC 2.7.6.5). Catalysed by GTP diphosphokinase / guanosine-3',5'-bis(diphosphate) 3'-diphosphatase: C6361_23470, C6361_34925.
  Guanosine 3'-diphosphate 5'-triphosphate <=> Guanosine 3',5'-bis(diphosphate). Guanosine 3'-diphosphate 5'-triphosphate + H2O <=> Guanosine 3',5'-bis(diphosphate) + Orthophosphate (R03409, EC 3.6.1.11, 3.6.1.40). Catalysed by exopolyphosphatase / guanosine-5'-triphosphate,3'-diphosphate pyrophosphatase: C6361_11520, C6361_33385.
  Guanosine 3',5'-bis(diphosphate) <=> GDP. Guanosine 3',5'-bis(diphosphate) + H2O <=> GDP + Diphosphate (R00336, EC 3.1.7.2). Catalysed by GTP diphosphokinase / guanosine-3',5'-bis(diphosphate) 3'-diphosphatase: C6361_23470, C6361_34925.
  GDP <=> GTP. GTP + Pyruvate <=> GDP + Phosphoenolpyruvate (R00430, EC 2.7.1.40). Catalysed by pyruvate kinase: pyk.
  Guanine <=> GMP. GMP + Diphosphate <=> Guanine + 5-Phospho-alpha-D-ribose 1-diphosphate (R01229, EC 2.4.2.8). Catalysed by hypoxanthine phosphoribosyltransferase: hpt (C6361_10080).
  Xanthine <=> Xanthosine 5'-phosphate. Xanthosine 5'-phosphate + Diphosphate <=> Xanthine + 5-Phospho-alpha-D-ribose 1-diphosphate (R02142, EC 2.4.2.8). Catalysed by hypoxanthine phosphoribosyltransferase: hpt.
  Xanthosine 5'-phosphate <=> Xanthosine. Xanthosine 5'-phosphate + H2O <=> Xanthosine + Orthophosphate (R02719, EC 3.1.3.5). Catalysed by 5'-nucleotidase: C6361_35820; 5'-nucleotidase: C6361_25010; 5'/3'-nucleotidase: C6361_33920.
  Xanthosine <=> Xanthine. Xanthosine + Orthophosphate <=> Xanthine + alpha-D-Ribose 1-phosphate (R02297, EC 2.4.2.1). Catalysed by purine-nucleoside phosphorylase: deoD.
  dGTP <=> dGMP. dGTP + H2O <=> dGMP + Diphosphate (R01855, EC 3.6.1.-). Catalysed by XTP/dITP diphosphohydrolase: rdgB (C6361_13060).
  dGTP <=> Deoxyguanosine. dGTP + H2O <=> Deoxyguanosine + Triphosphate (R01856, EC 3.1.5.1). Catalysed by dGTPase: C6361_31375.
  Deoxyguanosine <=> dGMP. dGMP + H2O <=> Deoxyguanosine + Orthophosphate (R01968, EC 3.1.3.5). Catalysed by 5'-nucleotidase: C6361_35820; 5'-nucleotidase: C6361_25010; 5'/3'-nucleotidase: C6361_33920.
  Deoxyguanosine <=> Guanine. Deoxyguanosine + Orthophosphate <=> Guanine + 2-Deoxy-D-ribose 1-phosphate (R01969, EC 2.4.2.1). Catalysed by purine-nucleoside phosphorylase: deoD.
  Folinic acid <=> 5,10-Methenyltetrahydrofolate. ATP + Folinic acid + H+ <=> ADP + Orthophosphate + 5,10-Methenyltetrahydrofolate (R02301, EC 6.3.3.2). Catalysed by 5-formyltetrahydrofolate cyclo-ligase: C6361_12115.
  Tetrahydrofolate <=> 10-Formyltetrahydrofolate. L-Methionyl-tRNA + 10-Formyltetrahydrofolate <=> Tetrahydrofolate + N-Formylmethionyl-tRNA (R03940, EC 2.1.2.9). Catalysed by methionyl-tRNA formyltransferase: C6361_01745, C6361_05130, C6361_23095.
  Methanethiol <=> Hydrogen sulfide. Methanethiol + Oxygen + H2O <=> Hydrogen sulfide + Formaldehyde + Hydrogen peroxide (R01851, EC 1.8.3.4). Catalysed by methanethiol oxidase: C6361_03880.
  Thiosulfate <=> Sulfite. Thiosulfate + Cyanide ion <=> Sulfite + Thiocyanate (R01931, EC 2.8.1.1). Catalysed by thiosulfate/3-mercaptopyruvate sulfurtransferase: C6361_11200, C6361_15365, C6361_17460.
  Adenylyl sulfate <=> P1,P4-Bis(5'-adenosyl)tetraphosphate. Adenylyl sulfate + ATP <=> Sulfate + P1,P4-Bis(5'-adenosyl)tetraphosphate (R01618, EC 2.7.7.53). Catalysed by ATP adenylyltransferase: C6361_23610.
  AMP <=> Adenosine. ATP + Adenosine <=> ADP + AMP (R00185, EC 2.7.1.20). Catalysed by adenosine kinase: C6361_35015.
  Adenosine <=> Adenine. Adenosine + Orthophosphate <=> Adenine + alpha-D-Ribose 1-phosphate (R01561, EC 2.4.2.1). Catalysed by purine-nucleoside phosphorylase: deoD.
  AMP <=> Adenine. AMP + Diphosphate <=> Adenine + 5-Phospho-alpha-D-ribose 1-diphosphate (R00190, EC 2.4.2.7). Catalysed by adenine phosphoribosyltransferase: C6361_18300, C6361_23475.
  P1,P4-Bis(5'-adenosyl)tetraphosphate <=> ADP. ADP + ATP <=> Orthophosphate + P1,P4-Bis(5'-adenosyl)tetraphosphate (R00126, EC 2.7.7.53). Catalysed by ATP adenylyltransferase: C6361_23610.
  3',5'-Cyclic AMP <=> AMP. 3',5'-Cyclic AMP + H2O <=> AMP (R00191, EC 3.1.4.53). Catalysed by 3',5'-cyclic-AMP phosphodiesterase: C6361_16205, C6361_34020.
  dATP <=> dADP. dATP + Pyruvate <=> dADP + Phosphoenolpyruvate (R01138, EC 2.7.1.40). Catalysed by pyruvate kinase: pyk.
  dADP <=> dAMP. ATP + dAMP <=> ADP + dADP (R01547, EC 2.7.4.3). Catalysed by adenylate kinase: C6361_26395.
  dAMP <=> Deoxyadenosine. dAMP + H2O <=> Deoxyadenosine + Orthophosphate (R02088, EC 3.1.3.5). Catalysed by 5'-nucleotidase: C6361_35820; 5'-nucleotidase: C6361_25010; 5'/3'-nucleotidase: C6361_33920.
  Deoxyadenosine <=> Deoxyinosine. Deoxyadenosine + H2O <=> Deoxyinosine + Ammonia (R02556, EC 3.5.4.4). Catalysed by adenosine deaminase: C6361_12515, add.
  Deoxyadenosine <=> Adenine. Deoxyadenosine + Orthophosphate <=> Adenine + 2-Deoxy-D-ribose 1-phosphate (R02557, EC 2.4.2.1). Catalysed by purine-nucleoside phosphorylase: deoD.
  Methanesulfonic acid <=> Sulfite. Methanesulfonic acid + Reduced FMN + Oxygen <=> FMN + Sulfite + H2O + Formaldehyde (R10206, EC 1.14.14.34, 1.14.14.5). Catalysed by FMN reductase: C6361_05705, C6361_05935; alkanesulfonate monooxygenase: C6361_05915.
  L-Methionine <=> Methanethiol. L-Methionine + H2O <=> Methanethiol + Ammonia + 2-Oxobutanoate (R00654, EC 4.4.1.11). Catalysed by methionine-gamma-lyase: C6361_01900.
  Cob(I)yrinate a,c diamide <=> Adenosyl cobyrinate a,c diamide. Cob(I)yrinate a,c diamide + ATP <=> Adenosyl cobyrinate a,c diamide + Triphosphate (R05220, EC 2.5.1.17). Catalysed by cob(I)alamin adenosyltransferase: C6361_20710, C6361_34540; cob(I)alamin adenosyltransferase: cobO.
  1-(5'-Phosphoribosyl)-5-amino-4-imidazolecarboxamide <=> 5-Amino-4-imidazolecarboxyamide. 1-(5'-Phosphoribosyl)-5-amino-4-imidazolecarboxamide + Diphosphate <=> 5-Amino-4-imidazolecarboxyamide + 5-Phospho-alpha-D-ribose 1-diphosphate (R04378, EC 2.4.2.7). Catalysed by adenine phosphoribosyltransferase: C6361_18300, C6361_23475.
  Hypoxanthine <=> Deoxyinosine. Deoxyinosine + Orthophosphate <=> Hypoxanthine + 2-Deoxy-D-ribose 1-phosphate (R02748, EC 2.4.2.1). Catalysed by purine-nucleoside phosphorylase: deoD.
  IMP <=> Hypoxanthine. IMP + Diphosphate <=> Hypoxanthine + 5-Phospho-alpha-D-ribose 1-diphosphate (R01132, EC 2.4.2.8). Catalysed by hypoxanthine phosphoribosyltransferase: hpt.
  IMP <=> GMP. IMP + Ammonia + NADP+ <=> GMP + NADPH + H+ (R01134, EC 1.7.1.7). Catalysed by GMP reductase: C6361_12685.
  Dimethylallyl diphosphate <=> tRNA containing 6-isopentenyladenosine. Dimethylallyl diphosphate + tRNA adenine <=> Diphosphate + tRNA containing 6-isopentenyladenosine (R01122, EC 2.5.1.75). Catalysed by tRNA dimethylallyltransferase: C6361_15430.
  3-Methyl-2-oxobutanoic acid <=> L-Valine. L-Valine + H2O + NAD+ <=> 3-Methyl-2-oxobutanoic acid + Ammonia + NADH + H+ (R01434, EC 1.4.1.23). Catalysed by valine dehydrogenase (NAD+): C6361_32285.
  3-Methyl-2-oxobutanoic acid <=> [Dihydrolipoyllysine-residue (2-methylpropanoyl)transferase] S-(2-methylpropanoyl)dihydrolipoyllysine. 3-Methyl-2-oxobutanoic acid + Enzyme N6-(lipoyl)lysine <=> [Dihydrolipoyllysine-residue (2-methylpropanoyl)transferase] S-(2-methylpropanoyl)dihydrolipoyllysine + CO2 (R01701, EC 1.2.4.4). Catalysed by 2-oxoisovalerate dehydrogenase E1 component subunit alpha: pdhA; 2-oxoisovalerate dehydrogenase E1 component subunit beta: C6361_32645; 2-oxoisovalerate dehydrogenase E1 component: C6361_33715.
  2-Oxobutanoate <=> 2-(alpha-Hydroxypropyl)thiamine diphosphate. 2-Oxobutanoate + Thiamin diphosphate <=> 2-(alpha-Hydroxypropyl)thiamine diphosphate + CO2 (R10996, EC 1.2.4.4). Catalysed by 2-oxoisovalerate dehydrogenase E1 component subunit alpha: pdhA; 2-oxoisovalerate dehydrogenase E1 component subunit beta: C6361_32645; 2-oxoisovalerate dehydrogenase E1 component: C6361_33715.
  2-(alpha-Hydroxypropyl)thiamine diphosphate <=> Enzyme N6-(S-propyldihydrolipoyl)lysine. 2-(alpha-Hydroxypropyl)thiamine diphosphate + Enzyme N6-(lipoyl)lysine <=> Enzyme N6-(S-propyldihydrolipoyl)lysine + Thiamin diphosphate (R10997, EC 1.2.4.4). Catalysed by 2-oxoisovalerate dehydrogenase E1 component subunit alpha: pdhA; 2-oxoisovalerate dehydrogenase E1 component subunit beta: C6361_32645; 2-oxoisovalerate dehydrogenase E1 component: C6361_33715.
  (S)-3-Methyl-2-oxopentanoic acid <=> [Dihydrolipoyllysine-residue (2-methylpropanoyl)transferase] S-(2-methylbutanoyl)dihydrolipoyllysine. (S)-3-Methyl-2-oxopentanoic acid + Enzyme N6-(lipoyl)lysine <=> [Dihydrolipoyllysine-residue (2-methylpropanoyl)transferase] S-(2-methylbutanoyl)dihydrolipoyllysine + CO2 (R04225, EC 1.2.4.4). Catalysed by 2-oxoisovalerate dehydrogenase E1 component subunit alpha: pdhA; 2-oxoisovalerate dehydrogenase E1 component subunit beta: C6361_32645; 2-oxoisovalerate dehydrogenase E1 component: C6361_33715.
  (S)-2-Methylbutanoyl-CoA <=> [Dihydrolipoyllysine-residue (2-methylpropanoyl)transferase] S-(2-methylbutanoyl)dihydrolipoyllysine. (S)-2-Methylbutanoyl-CoA + Enzyme N6-(dihydrolipoyl)lysine <=> CoA + [Dihydrolipoyllysine-residue (2-methylpropanoyl)transferase] S-(2-methylbutanoyl)dihydrolipoyllysine (R03174, EC 2.3.1.168). Catalysed by 2-oxoisovalerate dehydrogenase E2 component (dihydrolipoyl transacylase): C6361_32650.
  alpha-D-Glucose <=> D-Fructose (R00878, EC 5.3.1.5). Catalysed by xylose isomerase: xylA (C6361_21175).
  D-Fructose <=> D-Fructose 6-phosphate. ATP + D-Fructose <=> ADP + D-Fructose 6-phosphate (R00760, EC 2.7.1.4). Catalysed by fructokinase: C6361_24910.
  D-Fructose 1-phosphate <=> Glycerone phosphate. D-Fructose 1-phosphate <=> Glycerone phosphate + D-Glyceraldehyde (R02568, EC 4.1.2.13). Catalysed by fructose-bisphosphate aldolase, class II: C6361_21635, C6361_32470.
  D-Fructose 1-phosphate <=> D-Fructose 1,6-bisphosphate. ATP + D-Fructose 1-phosphate <=> ADP + D-Fructose 1,6-bisphosphate (R13203, EC 2.7.1.56). Catalysed by 1-phosphofructokinase: pfkB (C6361_05805), pfkB (C6361_21625), C6361_33915.
  alpha-D-Glucose <=> beta-D-Glucose (R01602, EC 5.1.3.3). Catalysed by aldose 1-epimerase: C6361_19600.
  beta-D-Glucose <=> beta-D-Glucose 6-phosphate. ATP + beta-D-Glucose <=> ADP + beta-D-Glucose 6-phosphate (R01600, EC 2.7.1.2). Catalysed by glucokinase: C6361_08865, C6361_10835, C6361_13575, C6361_25190, C6361_34860.
  beta-D-Glucose <=> beta-D-Glucose 6-phosphate. Polyphosphate + beta-D-Glucose <=> Polyphosphate + beta-D-Glucose 6-phosphate (R02187, EC 2.7.1.63). Catalysed by polyphosphate glucokinase: C6361_27235.
  CTP <=> CMP. CTP + H2O <=> CMP + Diphosphate (R00515, EC 3.6.1.-). Catalysed by nucleoside triphosphate pyrophosphatase: C6361_35175.
  CMP <=> Cytidine. CMP + H2O <=> Cytidine + Orthophosphate (R00511, EC 3.1.3.5). Catalysed by 5'-nucleotidase: C6361_35820; 5'-nucleotidase: C6361_25010; 5'/3'-nucleotidase: C6361_33920.
  Cytidine <=> Uridine. Cytidine + H2O <=> Uridine + Ammonia (R01878, EC 3.5.4.5). Catalysed by cytidine deaminase: C6361_12495.
  Uracil <=> Pseudouridine 5'-phosphate. Uracil + D-Ribose 5-phosphate <=> Pseudouridine 5'-phosphate + H2O (R01055, EC 4.2.1.70). Catalysed by pseudouridylate synthase: C6361_15245.
  CDP <=> CMP. ATP + CMP <=> ADP + CDP (R00512, EC 2.7.4.25). Catalysed by CMP/dCMP kinase: C6361_23105, C6361_35950.
  dUDP <=> dUMP. ATP + dUMP <=> ADP + dUDP (R02098, EC 2.7.4.9). Catalysed by dTMP kinase: C6361_19205.
  L-Lysine <=> (3S)-3,6-Diaminohexanoate (R00461, EC 5.4.3.2). Catalysed by lysine 2,3-aminomutase: C6361_03340.
  (3S)-3,6-Diaminohexanoate <=> (3S,5S)-3,5-Diaminohexanoate (R03275, EC 5.4.3.3). Catalysed by beta-lysine 5,6-aminomutase alpha subunit: C6361_03355.
  (3S,5S)-3,5-Diaminohexanoate <=> (S)-5-Amino-3-oxohexanoic acid. (3S,5S)-3,5-Diaminohexanoate + H2O + NAD+ <=> (S)-5-Amino-3-oxohexanoic acid + Ammonia + NADH + H+ (R03349, EC 1.4.1.11). Catalysed by L-erythro-3,5-diaminohexanoate dehydrogenase: C6361_03345.
  (S)-5-Amino-3-oxohexanoic acid <=> L-3-Aminobutyryl-CoA. (S)-5-Amino-3-oxohexanoic acid + Acetyl-CoA <=> L-3-Aminobutyryl-CoA + Acetoacetate (R10564, EC 2.3.1.247). Catalysed by 3-keto-5-aminohexanoate cleavage enzyme: C6361_11370.
  L-3-Aminobutyryl-CoA <=> Crotonoyl-CoA. L-3-Aminobutyryl-CoA <=> Crotonoyl-CoA + Ammonia (R03030, EC 4.3.1.14). Catalysed by 3-aminobutyryl-CoA ammonia-lyase: C6361_03365.
  D-Proline <=> 1-Pyrroline-2-carboxylate. D-Proline + Oxygen <=> 1-Pyrroline-2-carboxylate + Hydrogen peroxide (R02894, EC 1.4.3.3). Catalysed by D-amino-acid oxidase: C6361_09360, C6361_27195.
  D-Lysine <=> (2R,5S)-2,5-Diaminohexanoate (R02852, EC 5.4.3.3). Catalysed by beta-lysine 5,6-aminomutase alpha subunit: C6361_03355.
  Cadaverine <=> 5-Aminopentanal. Cadaverine + H2O + Oxygen <=> 5-Aminopentanal + Ammonia + Hydrogen peroxide (R06740, EC 1.4.3.21). Catalysed by primary-amine oxidase: C6361_29250.
  L-Serine <=> Dehydroalanine. L-Serine <=> Dehydroalanine + H2O (R00590, EC 4.3.1.17). Catalysed by L-serine dehydratase: C6361_19685.
  L-Serine <=> L-Cysteine. L-Serine + Hydrogen sulfide <=> L-Cysteine + H2O (R00891, EC 4.2.1.22). Catalysed by cystathionine beta-synthase: C6361_20185.
  L-Serine <=> 5,10-Methylenetetrahydromethanopterin. L-Serine + 5,6,7,8-Tetrahydromethanopterin <=> 5,10-Methylenetetrahydromethanopterin + Glycine + H2O (R09099, EC 2.1.2.1). Catalysed by glycine hydroxymethyltransferase: C6361_03655, C6361_20615, glyA.
  D-Glycerate <=> 2-Hydroxy-3-oxopropanoate. D-Glycerate + NAD+ <=> 2-Hydroxy-3-oxopropanoate + NADH + H+ (R01745, EC 1.1.1.60). Catalysed by 2-hydroxy-3-oxopropionate reductase: C6361_09065.
  D-Glycerate <=> 2-Hydroxy-3-oxopropanoate. D-Glycerate + NADP+ <=> 2-Hydroxy-3-oxopropanoate + NADPH + H+ (R01747, EC 1.1.1.60). Catalysed by 2-hydroxy-3-oxopropionate reductase: C6361_09065.
  Chitin <=> N-Acetyl-D-glucosamine. Chitin + H2O <=> N-Acetyl-D-glucosamine + Chitin (R01206, EC 3.2.1.14). Catalysed by chitinase: C6361_06350, C6361_06685, C6361_09635, C6361_14065, C6361_22985, C6361_34755.
  Chitin <=> Chitobiose. Chitin + H2O <=> Chitobiose + Chitin (R02334, EC 3.2.1.14). Catalysed by chitinase: C6361_06350, C6361_06685, C6361_09635, C6361_14065, C6361_22985, C6361_34755.
  Chitobiose <=> N-Acetyl-D-glucosamine. Chitobiose + H2O <=> 2 N-Acetyl-D-glucosamine (R00022, EC 3.2.1.52). Catalysed by beta-N-acetylhexosaminidase: C6361_23725, C6361_25910, C6361_33345, C6361_33830, C6361_35400; hexosaminidase: C6361_08180, C6361_22255, C6361_31395.
  Uroporphyrinogen I <=> Coproporphyrinogen I. Uroporphyrinogen I <=> Coproporphyrinogen I + 4 CO2 (R04972, EC 4.1.1.37). Catalysed by uroporphyrinogen decarboxylase: C6361_15050.
  Protoporphyrin <=> Magnesium protoporphyrin. ATP + Protoporphyrin + Magnesium cation + H2O <=> ADP + Orthophosphate + Magnesium protoporphyrin + 2 H+ (R03877, EC 6.6.1.1). Catalysed by magnesium chelatase subunit D: C6361_08365; magnesium chelatase subunit I: C6361_13380.
  Heme <=> Heme O. Heme + H2O + trans,trans-Farnesyl diphosphate <=> Heme O + Diphosphate (R07411, EC 2.5.1.141). Catalysed by heme o synthase: C6361_24600.
  Heme O <=> Heme A. Heme O + H2O + 2 Acceptor <=> Heme A + 2 Reduced acceptor (R07412, EC 1.17.99.9). Catalysed by heme a synthase: C6361_24615.
  Hydroxyproline <=> L-1-Pyrroline-3-hydroxy-5-carboxylate. Hydroxyproline + NAD+ <=> L-1-Pyrroline-3-hydroxy-5-carboxylate + NADH + H+ (R03291, EC 1.5.1.2). Catalysed by pyrroline-5-carboxylate reductase: proC.
  Hydroxyproline <=> L-1-Pyrroline-3-hydroxy-5-carboxylate. Hydroxyproline + NADP+ <=> L-1-Pyrroline-3-hydroxy-5-carboxylate + NADPH + H+ (R03293, EC 1.5.1.2). Catalysed by pyrroline-5-carboxylate reductase: proC.
  L-Proline <=> D-Proline (R01255, EC 5.1.1.4). Catalysed by proline racemase: C6361_08625.
  alpha-D-Ribose 1-phosphate <=> D-Ribose 5-phosphate (R01057, EC 5.4.2.2). Catalysed by phosphoglucomutase: C6361_29110.
  UMP <=> UTP. UTP + H2O <=> UMP + Diphosphate (R00662, EC 3.6.1.-). Catalysed by nucleoside triphosphate pyrophosphatase: C6361_35175.
  UMP <=> Uridine. UMP + H2O <=> Uridine + Orthophosphate (R00963, EC 3.1.3.5). Catalysed by 5'-nucleotidase: C6361_35820; 5'-nucleotidase: C6361_25010; 5'/3'-nucleotidase: C6361_33920.
  UMP <=> Uracil. UMP + Diphosphate <=> Uracil + 5-Phospho-alpha-D-ribose 1-diphosphate (R00966, EC 2.4.2.9). Catalysed by uracil phosphoribosyltransferase: C6361_12600; pyrimidine operon attenuation protein / uracil phosphoribosyltransferase: C6361_23175.
  Riboflavin <=> FMN. FMN + H2O <=> Riboflavin + Orthophosphate (R00548, EC 3.1.3.102). Catalysed by FMN hydrolase / 5-amino-6-(5-phospho-D-ribitylamino)uracil phosphatase: C6361_10505.
  Thiamin diphosphate <=> Thiamin monophosphate. Thiamin diphosphate + H2O <=> Thiamin monophosphate + Orthophosphate (R00615, EC 3.6.1.-). Catalysed by ribosome biogenesis GTPase / thiamine phosphate phosphatase: rsgA.
  Thiamin diphosphate <=> Thiamin triphosphate. Thiamin diphosphate + ADP <=> Thiamin triphosphate + AMP (R11319, EC 2.7.4.3). Catalysed by adenylate kinase: C6361_26395.
  Inositol 1-phosphate <=> myo-Inositol. Inositol 1-phosphate + H2O <=> myo-Inositol + Orthophosphate (R01185, EC 3.1.3.25). Catalysed by myo-inositol-1(or 4)-monophosphatase: C6361_15215, C6361_35790.
  myo-Inositol <=> 2,4,6/3,5-Pentahydroxycyclohexanone. myo-Inositol + NAD+ <=> 2,4,6/3,5-Pentahydroxycyclohexanone + NADH + H+ (R01183, EC 1.1.1.18). Catalysed by myo-inositol 2-dehydrogenase / D-chiro-inositol 1-dehydrogenase: C6361_27840.
  2,4,6/3,5-Pentahydroxycyclohexanone <=> 3D-3,5/4-Trihydroxycyclohexane-1,2-dione. 2,4,6/3,5-Pentahydroxycyclohexanone <=> 3D-3,5/4-Trihydroxycyclohexane-1,2-dione + H2O (R02782, EC 4.2.1.44). Catalysed by inosose dehydratase: C6361_04625.
  3D-3,5/4-Trihydroxycyclohexane-1,2-dione <=> 5-Deoxy-D-glucuronate. 3D-3,5/4-Trihydroxycyclohexane-1,2-dione + H2O <=> 5-Deoxy-D-glucuronate (R08603, EC 3.7.1.22). Catalysed by 3D-(3,5/4)-trihydroxycyclohexane-1,2-dione acylhydrolase (decyclizing): iolD (C6361_24330).
  5-Deoxy-D-glucuronate <=> 2-Deoxy-5-keto-D-gluconic acid (R08503, EC 5.3.1.30). Catalysed by 5-deoxy-glucuronate isomerase: iolB (C6361_06285), iolB (C6361_24325).
  1-Phosphatidyl-D-myo-inositol <=> Phosphatidyl-myo-inositol monomannoside. GDP-D-mannose + 1-Phosphatidyl-D-myo-inositol <=> GDP + Phosphatidyl-myo-inositol monomannoside (R12038, EC 2.4.1.345). Catalysed by phosphatidyl-myo-inositol alpha-mannosyltransferase: C6361_23580.
  Triacylated phosphatidyl-myo-inositol monomannoside <=> Triacylated phosphatidyl-myo-inositol dimannoside. GDP-D-mannose + Triacylated phosphatidyl-myo-inositol monomannoside <=> GDP + Triacylated phosphatidyl-myo-inositol dimannoside (R12041, EC 2.4.1.346). Catalysed by phosphatidyl-myo-inositol dimannoside synthase: C6361_34900.
  Triacylated phosphatidyl-myo-inositol dimannoside <=> Triacylated phosphatidyl-myo-inositol trimannoside. GDP-D-mannose + Triacylated phosphatidyl-myo-inositol dimannoside <=> GDP + Triacylated phosphatidyl-myo-inositol trimannoside (R11994, EC 2.4.1.-). Catalysed by alpha-1,6-mannosyltransferase: C6361_14635.
  Phosphatidyl-myo-inositol monomannoside <=> Phosphatidyl-myo-inositol dimannoside. GDP-D-mannose + Phosphatidyl-myo-inositol monomannoside <=> GDP + Phosphatidyl-myo-inositol dimannoside (R12040, EC 2.4.1.346). Catalysed by phosphatidyl-myo-inositol dimannoside synthase: C6361_34900.
  Menaquinone <=> Menaquinol. Menaquinone + H+ + NADH <=> Menaquinol + NAD+ (R02964, EC 1.6.5.2). Catalysed by NAD(P)H dehydrogenase (quinone): C6361_29520; NAD(P)H dehydrogenase (quinone): C6361_35490.
  4-Hydroxybenzoate <=> 4-Hydroxybenzaldehyde. 4-Hydroxybenzaldehyde + NAD+ + H2O <=> 4-Hydroxybenzoate + NADH + H+ (R01293, EC 1.2.1.28). Catalysed by benzaldehyde dehydrogenase (NAD): C6361_06520.
  4-Hydroxybenzoate <=> 3,4-Dihydroxybenzoate. 4-Hydroxybenzoate + Oxygen + NADPH + H+ <=> 3,4-Dihydroxybenzoate + NADP+ + H2O (R01298, EC 1.14.13.2). Catalysed by p-hydroxybenzoate 3-monooxygenase: C6361_06530.
  2-Polyprenyl-6-methoxy-1,4-benzoquinone <=> 2-Polyprenyl-3-methyl-6-methoxy-1,4-benzoquinone. 2-Polyprenyl-6-methoxy-1,4-benzoquinone + S-Adenosyl-L-methionine <=> 2-Polyprenyl-3-methyl-6-methoxy-1,4-benzoquinone + S-Adenosyl-L-homocysteine (R08774). Catalysed by demethylmenaquinone methyltransferase / 2-methoxy-6-polyprenyl-1,4-benzoquinol methylase: C6361_18865.
  Links Ubiquinol and Ubiquinone. 2 Ubiquinol + Oxygen + 4 H+ <=> 2 Ubiquinone + 2 H2O + 4 H+ (R11325, EC 7.1.1.7). Catalysed by cytochrome bd ubiquinol oxidase subunit I: C6361_03635; cytochrome bd ubiquinol oxidase subunit II: cydB (C6361_03640).
  meso-2,6-Diaminoheptanedioate <=> UDP-N-acetylmuramoyl-L-alanyl-gamma-D-glutamyl-meso-2,6-diaminopimelate. ATP + UDP-N-acetylmuramoyl-L-alanyl-D-glutamate + meso-2,6-Diaminoheptanedioate <=> ADP + Orthophosphate + UDP-N-acetylmuramoyl-L-alanyl-gamma-D-glutamyl-meso-2,6-diaminopimelate (R02788, EC 6.3.2.13). Catalysed by UDP-N-acetylmuramoyl-L-alanyl-D-glutamate--2,6-diaminopimelate ligase: C6361_28255.
  UDP-N-acetylmuramoyl-L-alanyl-gamma-D-glutamyl-meso-2,6-diaminopimelate <=> UDP-N-acetylmuramoyl-L-alanyl-D-glutamyl-6-carboxy-L-lysyl-D-alanyl-D-alanine. ATP + UDP-N-acetylmuramoyl-L-alanyl-gamma-D-glutamyl-meso-2,6-diaminopimelate + D-Alanyl-D-alanine <=> ADP + Orthophosphate + UDP-N-acetylmuramoyl-L-alanyl-D-glutamyl-6-carboxy-L-lysyl-D-alanyl-D-alanine (R04617, EC 6.3.2.10). Catalysed by UDP-N-acetylmuramoyl-tripeptide--D-alanyl-D-alanine ligase: C6361_28250.
  UDP-N-acetylmuramoyl-L-alanyl-D-glutamyl-6-carboxy-L-lysyl-D-alanyl-D-alanine <=> Undecaprenyl-diphospho-N-acetylmuramoyl-L-alanyl-D-glutamyl-meso-2,6-diaminopimeloyl-D-alanyl-D-alanine. UDP-N-acetylmuramoyl-L-alanyl-D-glutamyl-6-carboxy-L-lysyl-D-alanyl-D-alanine + di-trans,poly-cis-Undecaprenyl phosphate <=> UMP + Undecaprenyl-diphospho-N-acetylmuramoyl-L-alanyl-D-glutamyl-meso-2,6-diaminopimeloyl-D-alanyl-D-alanine (R05630, EC 2.7.8.13). Catalysed by phospho-N-acetylmuramoyl-pentapeptide-transferase: C6361_28245.
  Undecaprenyl-diphospho-N-acetylmuramoyl-L-alanyl-D-glutamyl-meso-2,6-diaminopimeloyl-D-alanyl-D-alanine <=> Undecaprenyl-diphospho-N-acetylmuramoyl-(N-acetylglucosamine)-L-alanyl-D-glutamyl-meso-2,6-diaminopimeloyl-D-alanyl-D-alanine. Undecaprenyl-diphospho-N-acetylmuramoyl-L-alanyl-D-glutamyl-meso-2,6-diaminopimeloyl-D-alanyl-D-alanine + UDP-N-acetyl-alpha-D-glucosamine <=> Undecaprenyl-diphospho-N-acetylmuramoyl-(N-acetylglucosamine)-L-alanyl-D-glutamyl-meso-2,6-diaminopimeloyl-D-alanyl-D-alanine + UDP (R05032, EC 2.4.1.227). Catalysed by UDP-N-acetylglucosamine--N-acetylmuramyl-(pentapeptide) pyrophosphoryl-undecaprenol N-acetylglucosamine transferase: murG (C6361_28235).
  Sucrose <=> D-Glucose + D-Fructose. Sucrose + H2O <=> D-Fructose + D-Glucose (R00801, EC 3.2.1.20). Catalysed by alpha-glucosidase: C6361_12425, C6361_12450, C6361_21225, C6361_32140.
  UDP-glucose <=> alpha,alpha'-Trehalose 6-phosphate. UDP-glucose + alpha-D-Glucose 6-phosphate <=> UDP + alpha,alpha'-Trehalose 6-phosphate (R02737, EC 2.4.1.15). Catalysed by trehalose 6-phosphate synthase: C6361_30715, C6361_34830.
  alpha,alpha'-Trehalose 6-phosphate <=> alpha,alpha-Trehalose. alpha,alpha'-Trehalose 6-phosphate + H2O <=> alpha,alpha-Trehalose + Orthophosphate (R02778, EC 3.1.3.12). Catalysed by trehalose 6-phosphate phosphatase: otsB (C6361_35285).
  Cellulose <=> Cellobiose. Cellulose + H2O <=> Cellulose + Cellobiose (R02886, EC 3.2.1.91). Catalysed by cellulose 1,4-beta-cellobiosidase: C6361_05835, C6361_18095, C6361_21060, C6361_33340.
  Cellobiose <=> D-Glucose. Cellobiose + H2O <=> 2 D-Glucose (R00306, EC 3.2.1.21). Catalysed by beta-glucosidase: C6361_23625, C6361_27620, C6361_27745, C6361_30195, C6361_31635; beta-glucosidase: C6361_09275, C6361_14840, C6361_22730.
  Cellulose <=> Cellodextrin. Cellulose + H2O <=> Cellulose + Cellodextrin (R11307, EC 3.2.1.4). Catalysed by endoglucanase: C6361_13510, C6361_14805, C6361_21715, C6361_21980, C6361_23850, C6361_27185, C6361_27340, C6361_34845, C6361_35695.
  Cellodextrin <=> Cellobiose. Cellodextrin + (n-2) H2O <=> (n-2) D-Glucose + Cellobiose (R02887, EC 3.2.1.21). Catalysed by beta-glucosidase: C6361_23625, C6361_27620, C6361_27745, C6361_30195, C6361_31635; beta-glucosidase: C6361_09275, C6361_14840, C6361_22730.
  Cellodextrin <=> Cellobiose (R11308, EC 3.2.1.4, 3.2.1.91). Catalysed by endoglucanase: C6361_13510, C6361_14805, C6361_21715, C6361_21980, C6361_23850, C6361_27185, C6361_27340, C6361_34845, C6361_35695; cellulose 1,4-beta-cellobiosidase: C6361_05835, C6361_18095, C6361_21060, C6361_33340.
  beta-D-Glucoside <=> D-Glucose. beta-D-Glucoside + H2O <=> D-Glucose + ROH (R03527, EC 3.2.1.21). Catalysed by beta-glucosidase: C6361_23625, C6361_27620, C6361_27745, C6361_30195, C6361_31635; beta-glucosidase: C6361_09275, C6361_14840, C6361_22730.
  D-Glucuronolactone <=> D-Glucarate. D-Glucuronolactone + NAD+ + 2 H2O <=> D-Glucarate + NADH + H+ (R02957, EC 1.2.1.3). Catalysed by aldehyde dehydrogenase (NAD+): C6361_00515, C6361_12590.
  L-Xylulose <=> L-Xylulose 1-phosphate. ATP + L-Xylulose <=> ADP + L-Xylulose 1-phosphate (R01902, EC 2.7.1.5). Catalysed by rhamnulokinase: C6361_30050.
  L-Arabinose <=> L-Ribulose (R01761, EC 5.3.1.4). Catalysed by L-arabinose isomerase: C6361_07120, C6361_21930.
  O-Succinyl-L-homoserine <=> 2-Oxobutanoate. O-Succinyl-L-homoserine + H2O <=> 2-Oxobutanoate + Succinate + Ammonia (R00999, EC 2.5.1.48). Catalysed by cystathionine gamma-synthase: C6361_20240.
  O-Succinyl-L-homoserine <=> L-Homocysteine. O-Succinyl-L-homoserine + Hydrogen sulfide <=> L-Homocysteine + Succinate (R01288, EC 2.5.1.48). Catalysed by cystathionine gamma-synthase: C6361_20240.
  Adenosyl cobyrinate hexaamide <=> Adenosyl cobinamide. Adenosyl cobyrinate hexaamide + (R)-1-Aminopropan-2-ol <=> Adenosyl cobinamide + H2O (R05226, EC 3.5.1.90). Catalysed by adenosylcobinamide hydrolase: C6361_10000.
  Indole-3-acetaldehyde <=> Indole-3-acetate. Indole-3-acetaldehyde + NAD+ + H2O <=> Indole-3-acetate + NADH + H+ (R02678, EC 1.2.1.3). Catalysed by aldehyde dehydrogenase (NAD+): C6361_00515, C6361_12590.
  (Indol-3-yl)acetamide <=> Indole-3-acetate. (Indol-3-yl)acetamide + H2O <=> Indole-3-acetate + Ammonia (R03096, EC 3.5.1.4). Catalysed by amidase: C6361_20245, C6361_21200, C6361_29370.
  L-Formylkynurenine <=> Formylanthranilate. L-Formylkynurenine + H2O <=> Formylanthranilate + L-Alanine (R03936, EC 3.7.1.3). Catalysed by kynureninase: kynU.
  Anthranilate <=> L-Kynurenine. L-Kynurenine + H2O <=> Anthranilate + L-Alanine (R00987, EC 3.7.1.3). Catalysed by kynureninase: kynU.
  3-Hydroxyanthranilate <=> Cinnavalininate. 2 3-Hydroxyanthranilate + 4 Oxygen <=> Cinnavalininate + 2 Superoxide + 2 Hydrogen peroxide + 2 H+ (R02670, EC 1.11.1.21, 1.11.1.6). Catalysed by catalase: C6361_21090; catalase-peroxidase: katG.
  Nicotinate D-ribonucleotide <=> Nicotinate. Nicotinate D-ribonucleotide + Diphosphate + ADP + Orthophosphate <=> Nicotinate + 5-Phospho-alpha-D-ribose 1-diphosphate + ATP + H2O + H+ (R01724, EC 6.3.4.21). Catalysed by nicotinate phosphoribosyltransferase: C6361_13120.
  Nicotinate <=> Nicotinamide. Nicotinamide + H2O <=> Nicotinate + Ammonia (R01268, EC 3.5.1.19). Catalysed by nicotinamidase/pyrazinamidase: C6361_01895, C6361_13125.
  Nicotinate D-ribonucleotide <=> Deamino-NAD+. Deamino-NAD+ + H2O <=> AMP + Nicotinate D-ribonucleotide (R03004, EC 3.6.1.22). Catalysed by NAD+ diphosphatase: C6361_14755, C6361_25440.
  Nicotinate D-ribonucleotide <=> Nicotinate D-ribonucleoside. Nicotinate D-ribonucleotide + H2O <=> Nicotinate D-ribonucleoside + Orthophosphate (R03346, EC 3.1.3.5). Catalysed by 5'-nucleotidase: C6361_35820; 5'-nucleotidase: C6361_25010; 5'/3'-nucleotidase: C6361_33920.
  Nicotinate D-ribonucleoside <=> Nicotinate. Nicotinate D-ribonucleoside + Orthophosphate <=> Nicotinate + alpha-D-Ribose 1-phosphate + H+ (R02295, EC 2.4.2.1). Catalysed by purine-nucleoside phosphorylase: deoD.
  NAD+ <=> NADP+. ATP + NAD+ <=> ADP + NADP+ (R00104, EC 2.7.1.23). Catalysed by NAD+ kinase: C6361_22150, C6361_36030.
  NAD+ <=> NADP+. NADPH + NAD+ <=> NADP+ + NADH (R00112, EC 1.6.1.1). Catalysed by NAD(P) transhydrogenase: C6361_04875.
  NAD+ <=> Nicotinamide. NAD+ + Histone N6-acetyl-L-lysine + H2O <=> Nicotinamide + Histone-L-lysine + O-Acetyl-ADP-ribose + H+ (R10633, EC 2.3.1.286). Catalysed by NAD-dependent protein deacetylase/lipoamidase: C6361_02850, C6361_07085.
